ecoli (jotech/gapseq): L-cysteine biosynthesis III (from L-homocysteine)
Organism: an organism or community that the file does not name
6 reactions and 6 genes.

reaction | equation | compartment | EC | gene rule | PMID
L-cystathionine cysteine-lyase (deaminating; 2-oxobutanoate-forming) | H2O + Cystathionine → NH3 + 2-Oxobutyrate + L-Cysteine | cytosol | 4.4.1.1, 4.4.1.28 | NP_416139.1 or NP_416909.1 or NP_416916.1 or NP_418164.4 or NP_418374.1 or YP_026202.1 | -
L-Cysteine hydrogen-sulfide-lyase (deaminating; pyruvate-forming) | H2O + L-Cysteine → H+ + Pyruvate + NH3 + H2S | cytosol | 4.4.1.1, 4.4.1.28 | NP_416139.1 or NP_416909.1 or NP_416916.1 or NP_418164.4 or NP_418374.1 or YP_026202.1 | -
L-Cystine L-Cysteine-lyase (deaminating) | H2O + L-Cystine ⇌ Pyruvate + NH3 + Thiocysteine | cytosol | 4.4.1.1, 4.4.1.28 | NP_416139.1 or NP_416909.1 or NP_416916.1 or NP_418164.4 or NP_418374.1 or YP_026202.1 | -
Selenomethionine methanethiol-lyase (deaminating) | H2O + Selenomethionine ⇌ NH3 + 2-Oxobutyrate + Methaneselenol | cytosol | 4.4.1.1, 4.4.1.28 | NP_416139.1 or NP_416909.1 or NP_416916.1 or NP_418164.4 or NP_418374.1 or YP_026202.1 | -
Selenocystathionine Lysteine-lyase (deaminating) | H2O + Selenocystathionine ⇌ NH3 + 2-Oxobutyrate + Selenocysteine | cytosol | 4.4.1.1, 4.4.1.28 | NP_416139.1 or NP_416909.1 or NP_416916.1 or NP_418164.4 or NP_418374.1 or YP_026202.1 | -
2-Aminobut-2-enoate aminohydrolase (spontaneous) | H2O + 2-Aminobut-2-enoate → NH3 + 2-Oxobutyrate | cytosol | 4.4.1.1, 4.4.1.28 | NP_416139.1 or NP_416909.1 or NP_416916.1 or NP_418164.4 or NP_418374.1 or YP_026202.1 | -